filtered-Reactions.tbl (DriesClose/Validation-PaRMMoSaHN): poly(3-O-beta-D-glucopyranosyl-N-acetylgalactosamine 1-phosphate) wall teichoic acid biosynthesis
Organism: an organism or community that the file does not name
4 reactions and 2 genes.

reaction | equation | compartment | EC | gene rule | PMID
UDP-N-acetyl-D-glucosamine 2-epimerase | H2O + UDP-N-acetylglucosamine => UDP + N-Acetyl-D-mannosamine | cytosol | 5.1.3.14 | HFBJIN_02330 | -
UDP-N-acetyl-D-glucosamine 2-epimerase | UDP-N-acetylglucosamine <=> UDP-N-acetyl-D-mannosamine | cytosol | 5.1.3.14 | HFBJIN_02330 | -
N-acetyl-D-mannosamine N-acetylmannosaminohydrolase | H2O + UDP-N-acetyl-D-mannosamine => UDP + N-Acetyl-D-mannosamine | cytosol | 5.1.3.14 | HFBJIN_02330 | -
UDP-N-acetyl-D-glucosamine:undecaprenyl-phosphate N-acetyl-D-glucosamine phosphotransferase | UDP-N-acetylglucosamine + Undecaprenylphosphate <=> UMP + Undecaprenyl diphospho N-acetyl-glucosamine | cytosol | 2.7.8.33 | HFBJIN_07560 | -

Genes: HFBJIN_02330, HFBJIN_07560